De Novo Triacylglycerol Biosynthesis TG(i-21:0/i-18:0/15:0) (SMP0148602)

Organism: Mus musculus
Category: Metabolite Pathway / Metabolic

Summary
A triglyceride (TG, triacylglycerol, TAG, or triacylglyceride) is an ester derived from glycerol and three fatty acids. Triglycerides are the main constituents of body fat in humans and other animals, as well as vegetable fat. They are also present in the blood to enable the bidirectional transference of adipose fat and blood glucose from the liver, and are a major component of human skin oils. (Wikipedia) De novo biosynthesis of triglycerides is also known as the phosphatidic acid pathway, and it is mainly associated with the liver and adipose tissue. All membrane-localized enzymes are coloured dark green in the image. First, dihydroxyacetone phosphate (or glycerone phosphate) from glycolysis is used by the cytosolic enzyme glycerol-3-phosphate dehydrogenase [NAD(+)] to synthesize sn-glycerol 3-phosphate. Second, the mitochondrial outer membrane enzyme glycerol-3-phosphate acyltransferase esterifies an acyl-group to the sn-1 position of sn-glycerol 3-phosphate to form 1-acyl-sn-glycerol 3-phosphate (lysophosphatidic acid or LPA). The next three steps are localized to the endoplasmic reticulum membrane. The enzyme 1-acyl-sn-glycerol-3-phosphate acyltransferase converts LPA into phosphatidic acid (1,2-diacyl-sn-glycerol 3-phosphate) by esterifying an acyl-group to the sn-2 position of the glycerol backbone. Next, magnesium-dependent phosphatidate phosphatase catalyzes the conversion of phosphatidic acid into diacylglycerol. Last, the enzyme diacylglycerol O-acyltransferase synthesizes triacylglycerol from diacylglycerol and a fatty acyl-CoA.

Reactions among these elements
1. Dihydroxyacetone phosphate + NADH => Glycerol 3-phosphate + NAD; catalyst: Glycerol-3-phosphate dehydrogenase [NAD(+)], cytoplasmic (Gpd1)
2. Isoheneicosanoyl-CoA + Glycerol 3-phosphate => Coenzyme A + LysoPA(i-21:0/0:0); catalyst: Glycerol-3-phosphate acyltransferase (Gpam)
3. LysoPA(i-21:0/0:0) + Isooctadecanoyl-CoA => Coenzyme A + PA(i-21:0/i-18:0); catalyst: 1-Acyl-sn-glycerol-3-phosphate acyltransferase (Agpat2)
4. PA(i-21:0/i-18:0) + Water => DG(i-21:0/i-18:0/0:0) + Phosphate; catalyst: Phosphatidate phosphatase (Lpin1)
5. DG(i-21:0/i-18:0/0:0) + Pentadecanoyl-CoA => TG(i-21:0/i-18:0/15:0) + Coenzyme A; catalyst: Diacylglycerol O-acyltransferase

Proteins
Glycerol-3-phosphate dehydrogenase [NAD(+)], cytoplasmic (Gpd1, P13707)

Metabolites
Coenzyme A; DG(i-21:0/i-18:0/0:0); Dihydroxyacetone phosphate; Glycerol 3-phosphate; Hydrogen Ion; Isoheneicosanoyl-CoA; Isooctadecanoyl-CoA; LysoPA(i-21:0/0:0); NAD; NADH; PA(i-21:0/i-18:0); Pentadecanoyl-CoA; Phosphate; TG(i-21:0/i-18:0/15:0); Water

References
PMID 3027100, PMID 3755721, PMID 3015943, PMID 1721057, PMID 16682971, PMID 16141072, PMID 9299423, PMID 14656967, PMID 15367102, PMID 11792863, PMID 11138012, PMID 9789033